# Phenazine biosynthesis - Burkholderia pseudomallei MSHR305
KEGG pathway bpse00405
Organism: Burkholderia pseudomallei MSHR305 (Prokaryotes > Bacteria > Betaproteobacteria > Burkholderia)
Projected from a reference pathway through KEGG orthologs, so not all of it need apply to this organism.
Class: Metabolism > Biosynthesis of other secondary metabolites

Reactions:
- 5-Methylphenazine-1-carboxylate => Pyocyanine. 5-Methylphenazine-1-carboxylate + NADH + Oxygen <=> Pyocyanine + NAD+ + CO2 + H2O (R11346, EC 1.14.13.218). Catalysed by 5-methylphenazine-1-carboxylate 1-monooxygenase: BDL_5573.
- (2-Aminobenzoyl)acetyl-CoA => (2-Aminobenzoyl)acetate. (2-Aminobenzoyl)acetyl-CoA + H2O <=> (2-Aminobenzoyl)acetate + CoA (R11542, EC 3.1.2.32). Catalysed by 2-aminobenzoylacetyl-CoA thioesterase: BDL_3711.
- Chorismate => Anthranilate. Chorismate + L-Glutamine <=> Anthranilate + Pyruvate + L-Glutamate (R00986, EC 4.1.3.27). Catalysed by anthranilate synthase component I: trpE (BDL_2365); anthranilate synthase component II: BDL_2364.
- Phenazine-1-carboxylate => 1-Hydroxyphenazine. Phenazine-1-carboxylate + NADH + Oxygen + H+ <=> 1-Hydroxyphenazine + NAD+ + CO2 + H2O (R11578, EC 1.14.13.218). Catalysed by 5-methylphenazine-1-carboxylate 1-monooxygenase: BDL_5573.
